Path2Models BMID000000140460: Naphthalene degradation
Organism: Mycobacterium abscessus (strain ATCC 19977 / DSM 44196)
7 reactions and 9 genes.
The model assigns no subsystems; reactions are grouped by the KEGG pathway of their KEGG reaction, so a group may be only a fragment of its pathway. Arrows are two-way because the pipeline did not curate directions.

1. salicylate,NADH:oxygen oxidoreductase (1-hydroxylating, decarboxylating), EC 1.14.13.1
   2 H(+) + NADH(2-) + salicylate + dioxygen <-> CO(2) + catechol + H2O + NAD(+)  (intracellular)
   Genes: MAB_RS01600 [MAB_0288] or MAB_RS16885 [MAB_3330] or MetaCyc_GJTG_293_MONOMER or MetaCyc_GJTG_3346_MONOMER
   KEGG R00818

2. salicylate,NADH:oxygen oxidoreductase (1-hydroxylating,decarboxylating), EC 1.14.13.1
   H(+) + H(+) + NADH(2-) + dioxygen + 3-methylsalicylate <-> 3-methylcatechol + CO(2) + H2O + NAD(+)  (intracellular)
   Genes: MAB_RS01600 [MAB_0288] or MAB_RS16885 [MAB_3330]
   KEGG R06915

3. salicylate,NADH:oxygen oxidoreductase (1-hydroxylating,decarboxylating), EC 1.14.13.1
   H(+) + H(+) + NADH(2-) + dioxygen + 4-Hydroxymethylsalicylate <-> 4-Hydroxymethylcatechol + CO(2) + H2O + NAD(+)  (intracellular)
   Genes: MAB_RS01600 [MAB_0288] or MAB_RS16885 [MAB_3330]
   KEGG R06936

4. salicylate,NADH:oxygen oxidoreductase (1-hydroxylating,decarboxylating), EC 1.14.13.1
   2 H(+) + NADH(2-) + dioxygen + 4-methylsalicylate <-> CO(2) + H2O + NAD(+) + 4-methylcatechol  (intracellular)
   Genes: MAB_RS01600 [MAB_0288] or MAB_RS16885 [MAB_3330] or MetaCyc_GJTG_293_MONOMER or MetaCyc_GJTG_3346_MONOMER
   KEGG R06939

5. 1-hydroxymethylnaphthalene:NAD+ oxidoreductase, EC 1.1.1.1
   H(+) + NADH(2-) + 1-naphthaldehyde <-> (1-naphthyl)methanol + NAD(+)  (intracellular)
   Genes: MAB_RS05125 [MAB_0983c] or MAB_RS10445 [MAB_2041c] or MAB_RS10645 [MAB_2084] or MAB_RS23085 [MAB_4560]
   KEGG R06917

6. (2-naphthyl)methanol:NAD+ oxidoreductase, EC 1.1.1.1, 1.1.1.90
   H(+) + NADH(2-) + 2-naphthaldehyde <-> (2-naphthyl)methanol + NAD(+)  (intracellular)
   Genes: MAB_RS05125 [MAB_0983c] or MAB_RS10445 [MAB_2041c] or MAB_RS10645 [MAB_2084] or MAB_RS23085 [MAB_4560]
   KEGG R06927

7. R07881, EC 2.8.3.-
   H2O + 2-Naphthoyl-CoA <-> 2 H(+) + CoA + 2-naphthoate  (intracellular)
   Genes: ipdA [MAB_0605c]
   KEGG R07881